Glycine, serine, alanine, and threonine metabolism in Shigella dysenteriae 1617
Subsystem of AGORA2 Shigella dysenteriae 1617, a genome-scale metabolic model of Shigella dysenteriae 1617, version 2.01. It holds 18 reactions and 23 genes.

reaction | equation | compartment | EC | gene rule | PMID
ASPKi: aspartate kinase, irreversible | L-aspartate + ATP → 4-Phospho-L-aspartate + ADP | cytosol | - | 754093.3.390.peg or 754093.3.4167.peg or 754093.3.703.peg | -
ASAD: aspartate-semialdehyde dehydrogenase | L-Aspartate 4-semialdehyde + Nicotinamide adenine dinucleotide phosphate + hydrogenphosphate ⇌ 4-Phospho-L-aspartate + proton + Nicotinamide adenine dinucleotide phosphate - reduced | cytosol | 1.2.1.11 | 754093.3.2393_2.peg | -
CHOLSH: Choline sulfate sulfohydrolase | Choline sulfate + Water → Choline + proton + sulfate | cytosol | 3.1.6.6 | SD1617_RS03525 | -
HSDx: homoserine dehydrogenase (NADH) | L-homoserine + Nicotinamide adenine dinucleotide ⇌ L-Aspartate 4-semialdehyde + proton + Nicotinamide adenine dinucleotide - reduced | cytosol | 1.1.1.3 | 754093.3.390_1.peg or 754093.3.4167_1.peg | -
HSDy: homoserine dehydrogenase (NADPH) | L-homoserine + Nicotinamide adenine dinucleotide phosphate ⇌ L-Aspartate 4-semialdehyde + proton + Nicotinamide adenine dinucleotide phosphate - reduced | cytosol | 1.1.1.3 | 754093.3.390.peg or 754093.3.4167.peg | -
HSK: homoserine kinase | ATP + L-homoserine → ADP + proton + O-phosphonato-L-homoserine(2-) | cytosol | 2.7.1.39 | 754093.3.4166_6.peg | -
THRS: Threonine Synthase | Water + O-phosphonato-L-homoserine(2-) → hydrogenphosphate + L-threonine | cytosol | 4.2.3.1 | 754093.3.4165.peg | -
THRAi: Threonine aldolase | L-threonine → Acetaldehyde + Glycine | cytosol | - | 754093.3.475.peg | -
GCCa: glycine-cleavage complex | Glycine + proton + Lipoylprotein → S-Aminomethyldihydrolipoylprotein + Carbon dioxide | cytosol | 1.4.4.2 | SD1617_RS08420 | -
GCCb: glycine cleavage complex | S-Aminomethyldihydrolipoylprotein + 5,6,7,8-Tetrahydrofolate → Dihydrolipolprotein + 5,10-Methylenetetrahydrofolate + Ammonium | cytosol | 2.1.2.10 | SD1617_RS08410 and SD1617_RS08415 | -
GCCc: glycine-cleavage complex | Dihydrolipolprotein + Nicotinamide adenine dinucleotide → proton + Lipoylprotein + Nicotinamide adenine dinucleotide - reduced | cytosol | 1.8.1.4 | SD1617_RS17570 or (SD1617_RS08415 and SD1617_RS08420) or (unknown gene and SD1617_RS08415 and unknown gene) | -
GHMT2r: Glycine Hydroxymethyltransferase, Reversible | L-serine + 5,6,7,8-Tetrahydrofolate ⇌ Glycine + Water + 5,10-Methylenetetrahydrofolate | cytosol | 2.1.2.1 | 754093.3.1266.peg | -
GLYAT: glycine C-acetyltransferase | Acetyl-CoA + Glycine ⇌ L-2-amino-3-oxobutanoic acid + Coenzyme A | cytosol | 2.3.1.29 | 754093.3.944_4.peg | -
THRD: L-threonine dehydrogenase | Nicotinamide adenine dinucleotide + L-threonine → L-2-amino-3-oxobutanoic acid + proton + Nicotinamide adenine dinucleotide - reduced | cytosol | 1.1.1.103 | 754093.3.945.peg | -
THRD_L: L-Threonine Deaminase | L-threonine → 2-Oxobutanoate + Ammonium | cytosol | 4.3.1.19 | 754093.3.1028_3.peg or 754093.3.2075_2.peg | -
PSERT: Phosphoserine Transaminase | 3-phosphonatooxypyruvate(3-) + L-glutamate → 2-Oxoglutarate + O-Phospho-L-serine | cytosol | 2.6.1.52 | 754093.3.525_2.peg | -
PSP_L: Phosphoserine Phosphatase (L-Serine) | Water + O-Phospho-L-serine → hydrogenphosphate + L-serine | cytosol | 3.1.3.3 | 754093.3.1256_6.peg or 754093.3.4187_4.peg | -
SERD_D: d_Serine deaminase | D-serine → Ammonium + Pyruvate | cytosol | 4.3.1.18 | SD1617_RS06655 | -

Genes: 754093.3.2393_2.peg, 754093.3.390.peg, 754093.3.4167.peg, 754093.3.703.peg, SD1617_RS03525, SD1617_RS08420, SD1617_RS08410, SD1617_RS08415, SD1617_RS17570, 754093.3.1266.peg, 754093.3.944_4.peg, 754093.3.390_1.peg, 754093.3.4167_1.peg, 754093.3.4166_6.peg, 754093.3.525_2.peg, 754093.3.1256_6.peg, 754093.3.4187_4.peg, SD1617_RS06655, 754093.3.475.peg, 754093.3.945.peg, 754093.3.1028_3.peg, 754093.3.2075_2.peg, 754093.3.4165.peg